One subsystem of KBase model GCF_000021385.1, a genome-scale metabolic model of Nitratidesulfovibrio vulgaris str. 'Miyazaki F': 15 reactions and 17 genes.
The model file names no subsystems; reactions are grouped by the subsystem or pathway that their identifiers have in BiGG, VMH, KEGG or MetaCyc, so a group may be only a fragment of its pathway.

1. ATP:L-aspartate 4-phosphotransferase, EC 2.7.2.4
   ATP + L-Aspartate ⇌ ADP + 4-Phospho-L-aspartate  (cytosol)
   Genes: DVMF_RS01430

2. L-Aspartate-4-semialdehyde:NADP+ oxidoreductase (phosphorylating), EC 1.2.1.11
   NADPH + H+ + 4-Phospho-L-aspartate → NADP + Phosphate + L-Aspartate4-semialdehyde  (cytosol)
   Genes: DVMF_RS12085

3. L-Homoserine:NAD+ oxidoreductase, EC 1.1.1.3
   NAD + L-Homoserine ⇌ NADH + H+ + L-Aspartate4-semialdehyde  (cytosol)
   Genes: DVMF_RS07160

4. L-Homoserine:NADP+ oxidoreductase, EC 1.1.1.3
   NADP + L-Homoserine ⇌ NADPH + H+ + L-Aspartate4-semialdehyde  (cytosol)
   Genes: DVMF_RS07160

5. ATP:(R)-glycerate 3-phosphotransferase, EC 2.7.1.31
   ATP + Glycerate ⇌ ADP + H+ + 3-Phosphoglycerate  (cytosol)
   Genes: DVMF_RS14155

6. 3-Phospho-D-glycerate:NAD+ 2-oxidoreductase, EC 1.1.1.95
   NAD + 3-Phosphoglycerate ⇌ NADH + H+ + 3-Phosphonooxypyruvate  (cytosol)
   Genes: DVMF_RS09595

7. O-phospho-L-homoserine phosphate-lyase (adding water;L-threonine-forming), EC 4.2.3.1, 4.2.99.2
   H2O + O-Phospho-L-homoserine → Phosphate + L-Threonine  (cytosol)
   Genes: DVMF_RS09810

8. L-threonine acetaldehyde-lyase (glycine-forming), EC 4.1.2.5
   L-Threonine ⇌ Glycine + Acetaldehyde  (cytosol)
   Genes: DVMF_RS02925

9. 5,10-Methylenetetrahydrofolate:glycine hydroxymethyltransferase, EC 2.1.2.1
   H2O + Glycine + 5-10-Methylenetetrahydrofolate ⇌ L-Serine + Tetrahydrofolate  (cytosol)
   Genes: DVMF_RS15655

10. L-serine ammonia-lyase, EC 4.2.1.13, 4.3.1.17, 4.3.1.19
   L-Serine ⇌ NH3 + Pyruvate  (cytosol)
   Genes: DVMF_RS00080

11. L-serine hydro-lyase [adding 1-C-(indol-3-yl)glycerol 3-phosphate; L-tryptophan and glyceraldehyde-3-phosphate-forming], EC 4.2.1.20
   L-Serine + Indoleglycerol phosphate → H2O + L-Tryptophan + Glyceraldehyde3-phosphate  (cytosol)
   Genes: DVMF_RS08800 and DVMF_RS08805

12. S-aminomethyldihydrolipoylprotein:(6S)-tetrahydrofolate aminomethyltransferase (ammonia-forming), EC 2.1.2.10
   Tetrahydrofolate + S-Aminomethyldihydrolipoylprotein → NH3 + 5-10-Methylenetetrahydrofolate + Dihydrolipolprotein  (cytosol)
   Genes: DVMF_RS01765 and DVMF_RS01180

13. dihydrolipoylprotein:NAD+ oxidoreductase, EC 1.8.1.4
   NAD + Dihydrolipolprotein ⇌ NADH + H+ + Lipoylprotein  (cytosol)
   Genes: (DVMF_RS04565 and DVMF_RS01165) or DVMF_RS01180 or (DVMF_RS01175 and DVMF_RS01170 and DVMF_RS01180)

14. glycine:lipoylprotein oxidoreductase (decarboxylating and acceptor-aminomethylating), EC 1.4.4.2
   Glycine + H+ + Lipoylprotein → CO2 + S-Aminomethyldihydrolipoylprotein  (cytosol)
   Genes: DVMF_RS01170 or DVMF_RS01175

15. L-threonine ammonia-lyase (2-oxobutanoate-forming), EC 4.3.1.19
   L-Threonine → NH3 + 2-Oxobutyrate  (cytosol)

Genes: DVMF_RS00080, DVMF_RS04565, DVMF_RS01165, DVMF_RS01180, DVMF_RS01175, DVMF_RS01170, DVMF_RS01430, DVMF_RS14155, DVMF_RS15655, DVMF_RS07160, DVMF_RS12085, DVMF_RS09810, DVMF_RS09595, DVMF_RS01765, DVMF_RS02925, DVMF_RS08800, DVMF_RS08805

Subsystem: Glycine, serine and threonine metabolism